Nitrogen cycle - Arthrobacter sp. MN05-02
KEGG pathway artm01310
Organism: Arthrobacter sp. MN05-02 (Prokaryotes > Bacteria > Actinomycetota > Arthrobacter)
Genes are placed on KEGG's reference pathway by orthology. The organism may not use every step.
Only part of this genome's gene assignments is listed here.
Class: Pathway map

[Reactions]
* Nitrate => Nitrite. Nitrite + Acceptor + H2O <=> Nitrate + Reduced acceptor (R00798, EC 1.7.99.-). Catalysed by assimilatory nitrate reductase electron transfer subunit: nasC (MN0502_24870).
* Nitrite => Ammonia. Ammonia + 3 NAD+ + 2 H2O <=> Nitrite + 3 NADH + 3 H+ (R00787, EC 1.7.1.15). Catalysed by nitrite reductase (NADH) small subunit: nirD-2 (MN0502_24910).
